Pathway: Homologous recombination - Enterobacteriaceae bacterium ENNIH2
KEGG pathway ebc03440
Organism: Enterobacteriaceae bacterium ENNIH2 (Prokaryotes > Bacteria > Enterobacteria > unclassified Enterobacteriaceae)
The steps and any description are KEGG's general ones. This genome's genes are matched to them by orthology.
Only part of this genome's gene assignments is listed here.
Class: Genetic Information Processing > Replication and repair

## Genes
- pnp (C2U52_11455): polyribonucleotide nucleotidyltransferase [K00962; EC 2.7.7.8]
- C2U52_26375: crossover junction endodeoxyribonuclease RuvC [K01159; EC 3.1.21.10]
- dnaB (C2U52_05795): replicative DNA helicase [K02314; EC 5.6.2.3]
- C2U52_06055: replicative DNA helicase DnaB [K02314; EC 5.6.2.3]
- dnaB (C2U52_12850): replicative DNA helicase [K02314; EC 5.6.2.3]
- C2U52_27190: replicative DNA helicase [K02314; EC 5.6.2.3]
- C2U52_12225: DNA primase [K02316; EC 2.7.7.101]
- C2U52_08005: DNA polymerase I [K02335; EC 2.7.7.7]
- C2U52_02485: DNA polymerase III subunit alpha [K02337; EC 2.7.7.7]
- C2U52_08305: DNA polymerase III subunit beta [K02338; EC 2.7.7.7]
- C2U52_04345: DNA polymerase III subunit chi [K02339; EC 2.7.7.7]
- C2U52_28935: DNA polymerase III subunit delta [K02340; EC 2.7.7.7]
- holB (C2U52_19985): DNA polymerase III subunit delta' [K02341; EC 2.7.7.7]
- C2U52_00445: 3'-5' exonuclease [K02342; EC 2.7.7.7]
- C2U52_02315: DNA polymerase III subunit epsilon [K02342; EC 2.7.7.7]
- C2U52_30420: DNA polymerase III subunit gamma/tau [K02343; EC 2.7.7.7]
- C2U52_03615: DNA polymerase III subunit psi [K02344; EC 2.7.7.7]
- C2U52_26065: DNA polymerase III subunit theta [K02345; EC 2.7.7.7]
- C2U52_04755: primosomal replication protein N [K02686]
- C2U52_05745: single-stranded DNA-binding protein [K03111]
- C2U52_05755: DNA topoisomerase III [K03169; EC 5.6.2.1]
- C2U52_12890: DNA topoisomerase III [K03169; EC 5.6.2.1]
- C2U52_20575: DNA topoisomerase III [K03169; EC 5.6.2.1]
- C2U52_26160: Holliday junction branch migration DNA helicase RuvB [K03551; EC 5.6.2.4]
- recA (C2U52_14750): recombination protein RecA [K03553]
- C2U52_14160: exodeoxyribonuclease V subunit alpha [K03581; EC 3.1.11.5]
- C2U52_14155: exodeoxyribonuclease V subunit beta [K03582; EC 3.1.11.5]
- C2U52_14145: exodeoxyribonuclease V subunit gamma [K03583; EC 3.1.11.5]
- C2U52_07050: DNA helicase RecQ [K03654; EC 5.6.2.4]
- C2U52_08780: DNA helicase RecG [K03655; EC 5.6.2.4]
- C2U52_01220: ATP-dependent helicase [K03657; EC 5.6.2.4]
- C2U52_07075: DNA helicase II [K03657; EC 5.6.2.4]
- C2U52_07565: primosomal protein N' [K04066; EC 5.6.2.4]
